One subsystem of modelSCE_hLF (edkerk/pcSecYeastSpecies), a genome-scale metabolic model of Saccharomyces cerevisiae S288C: 9745 reactions and 290 genes (part 29 of 43).
The model file names no subsystems; reactions are grouped by the subsystem or pathway that their identifiers have in BiGG, VMH, KEGG or MetaCyc, so a group may be only a fragment of its pathway.

- YLR157C_folding [extracellular] => r_0680_2_complex [cytoplasm]. r_0680_2_complex_formation, no gene assigned.
- H2O [cytoplasm] + YLR158C_translocate_3 [cytoplasm] => YLR158C [endoplasmic reticulum] + YLR158C_sp [endoplasmic reticulum]. YLR158C Signal peptidase, no gene assigned.
- YLR158C_sp [endoplasmic reticulum] => YLR158C_sp [cytoplasm]. YLR158C_export sp to cytosol, no gene assigned.
- 8 Ubiquitin_for_Transfer [cytoplasm] + YLR158C_M9_misf_G5 [endoplasmic reticulum] => 8 Ubiquitin [cytoplasm] + YLR158C_M9_misf_G6 [cytoplasm]. YLR158C_M9_Survaliancecplx formation of misfoled protein_Yos9p_Hrd1p_Hrd3p, no gene assigned.
- YLR158C_M9_misf_G6 [cytoplasm] => 6 N-acetyl-alpha-D-glucosamine 1-phosphate [cytoplasm] + 21 D-mannose [endoplasmic reticulum] + YLR158C_misfolding [cytoplasm]. YLR158C M9 ERAD sec Dsk2p Rad23p Png1p Uba1p complex, no gene assigned.
- YLR158C_M8_COP_coated [endoplasmic reticulum] => YLR158C_M8_COP_coated [cytoplasm]. YLR158C_M8_COPII_common_ERGLA_Sec12p_Sar1p_Sec23p_Sec24p_Erv29p COPII formation, no gene assigned.
- H2O [cytoplasm] + GTP [cytoplasm] + YLR158C_M8_COP_coated [cytoplasm] => H+ [cytoplasm] + phosphate [cytoplasm] + GDP [cytoplasm] + YLR158C_M8 [Golgi]. YLR158C_M8_COPII_common_ERGLA_Ypt1p_Uso1p_bug1p_Bet3p_Bet5p_Trs20p_Trs23p_Trs31p_Trs33p COPII fusion, no gene assigned.
- H2O [cytoplasm] + GTP [cytoplasm] + YLR158C_M8_GNG_G4_mature [Golgi] => H+ [cytoplasm] + phosphate [cytoplasm] + GDP [cytoplasm] + YLR158C_M8_GNG_G4_mature [cell envelope]. YLR158C M8 GNG G4 mature HDSVI Arf1p Pep12p Swa2p Chc1p Clc1p Apl4p Apl2p Apm1p Aps1p, no gene assigned.
- H2O [cytoplasm] + GTP [cytoplasm] + YLR158C_M8_GNG_G4_mature [cell envelope] => H+ [cytoplasm] + phosphate [cytoplasm] + GDP [cytoplasm] + YLR158C_folding [extracellular]. YLR158C M8 GNG G4 mature HDSVII Vps1p Chc1p Clc1p, no gene assigned.
- YLR158C_folding [extracellular] => r_0680_3_complex [cytoplasm]. r_0680_3_complex_formation, no gene assigned.
- H2O [cytoplasm] + YLR160C_translocate_3 [cytoplasm] => YLR160C [endoplasmic reticulum] + YLR160C_sp [endoplasmic reticulum]. YLR160C Signal peptidase, no gene assigned.
- YLR160C_sp [endoplasmic reticulum] => YLR160C_sp [cytoplasm]. YLR160C_export sp to cytosol, no gene assigned.
- 8 Ubiquitin_for_Transfer [cytoplasm] + YLR160C_M9_misf_G5 [endoplasmic reticulum] => 8 Ubiquitin [cytoplasm] + YLR160C_M9_misf_G6 [cytoplasm]. YLR160C_M9_Survaliancecplx formation of misfoled protein_Yos9p_Hrd1p_Hrd3p, no gene assigned.
- YLR160C_M9_misf_G6 [cytoplasm] => 6 N-acetyl-alpha-D-glucosamine 1-phosphate [cytoplasm] + 21 D-mannose [endoplasmic reticulum] + YLR160C_misfolding [cytoplasm]. YLR160C M9 ERAD sec Dsk2p Rad23p Png1p Uba1p complex, no gene assigned.
- YLR160C_M8_COP_coated [endoplasmic reticulum] => YLR160C_M8_COP_coated [cytoplasm]. YLR160C_M8_COPII_common_ERGLA_Sec12p_Sar1p_Sec23p_Sec24p_Erv29p COPII formation, no gene assigned.
- H2O [cytoplasm] + GTP [cytoplasm] + YLR160C_M8_COP_coated [cytoplasm] => H+ [cytoplasm] + phosphate [cytoplasm] + GDP [cytoplasm] + YLR160C_M8 [Golgi]. YLR160C_M8_COPII_common_ERGLA_Ypt1p_Uso1p_bug1p_Bet3p_Bet5p_Trs20p_Trs23p_Trs31p_Trs33p COPII fusion, no gene assigned.
- H2O [cytoplasm] + GTP [cytoplasm] + YLR160C_M8_GNG_G4_mature [Golgi] => H+ [cytoplasm] + phosphate [cytoplasm] + GDP [cytoplasm] + YLR160C_M8_GNG_G4_mature [cell envelope]. YLR160C M8 GNG G4 mature HDSVI Arf1p Pep12p Swa2p Chc1p Clc1p Apl4p Apl2p Apm1p Aps1p, no gene assigned.
- H2O [cytoplasm] + GTP [cytoplasm] + YLR160C_M8_GNG_G4_mature [cell envelope] => H+ [cytoplasm] + phosphate [cytoplasm] + GDP [cytoplasm] + YLR160C_folding [extracellular]. YLR160C M8 GNG G4 mature HDSVII Vps1p Chc1p Clc1p, no gene assigned.
- YLR160C_folding [extracellular] => r_0680_4_complex [cytoplasm]. r_0680_4_complex_formation, no gene assigned.
- YLR164W_peptide [cytoplasm] => YLR164W_peptide [mitochondrion]. Importing YLR164W into m, no gene assigned.
- YLR164W_subunit [mitochondrion] => YLR164W_subunit [cytoplasm]. export YLR164W subunit from m, no gene assigned.
- YLR201C_peptide [cytoplasm] => YLR201C_peptide [mitochondrion]. Importing YLR201C into m, no gene assigned.
- YLR201C_subunit [mitochondrion] => YLR201C_subunit [cytoplasm]. export YLR201C subunit from m, no gene assigned.
- H2O [cytoplasm] + YLR214W_translocate_3 [cytoplasm] => YLR214W [endoplasmic reticulum] + YLR214W_sp [endoplasmic reticulum]. YLR214W Signal peptidase, no gene assigned.
- YLR214W_sp [endoplasmic reticulum] => YLR214W_sp [cytoplasm]. YLR214W_export sp to cytosol, no gene assigned.
- 8 Ubiquitin_for_Transfer [cytoplasm] + YLR214W_M9_misf_G5 [endoplasmic reticulum] => 8 Ubiquitin [cytoplasm] + YLR214W_M9_misf_G6 [cytoplasm]. YLR214W_M9_Survaliancecplx formation of misfoled protein_Yos9p_Hrd1p_Hrd3p, no gene assigned.
- YLR214W_M9_misf_G6 [cytoplasm] => 6 N-acetyl-alpha-D-glucosamine 1-phosphate [cytoplasm] + 21 D-mannose [endoplasmic reticulum] + YLR214W_misfolding [cytoplasm]. YLR214W M9 ERAD sec Dsk2p Rad23p Png1p Uba1p complex, no gene assigned.
- YLR214W_M8_COP_coated [endoplasmic reticulum] => YLR214W_M8_COP_coated [cytoplasm]. YLR214W_M8_COPII_common_ERGLA_Sec12p_Sar1p_Sec23p_Sec24p_Erv29p COPII formation, no gene assigned.
- H2O [cytoplasm] + GTP [cytoplasm] + YLR214W_M8_COP_coated [cytoplasm] => H+ [cytoplasm] + phosphate [cytoplasm] + GDP [cytoplasm] + YLR214W_M8 [Golgi]. YLR214W_M8_COPII_common_ERGLA_Ypt1p_Uso1p_bug1p_Bet3p_Bet5p_Trs20p_Trs23p_Trs31p_Trs33p COPII fusion, no gene assigned.
- H2O [cytoplasm] + GTP [cytoplasm] + YLR214W_M8_GNG_G4_mature [Golgi] => H+ [cytoplasm] + phosphate [cytoplasm] + GDP [cytoplasm] + YLR214W_folding [cell envelope]. YLR214W M8 GNG G4 mature LDSV Arf1p Sec3p Sec5p Sec6p Sec8p Sec10p Sec15p Exo70p Exo84p Sec4p Chc1p Clc1p, no gene assigned.
- YLR214W_folding [cell envelope] => r_4275_3_fwd_complex [cytoplasm]. r_4275_3_fwd_complex_formation, no gene assigned.
- YLR214W_folding [cell envelope] => r_4275_3_rvs_complex [cytoplasm]. r_4275_3_rvs_complex_formation, no gene assigned.
- 15 H2O [cytoplasm] + 15 ATP [cytoplasm] + YLR237W_translocate_3 [cytoplasm] => 15 H+ [cytoplasm] + 15 phosphate [cytoplasm] + 15 ADP [cytoplasm] + YLR237W [endoplasmic reticulum]. YLR237W_Post_translation_PSTA_sec_BIP_NEFS_complex, no gene assigned.
- 8 Ubiquitin_for_Transfer [cytoplasm] + YLR237W_misf_G5 [endoplasmic reticulum] => 8 Ubiquitin [cytoplasm] + YLR237W_misf_G6 [cytoplasm]. YLR237W_Survaliancecplx formation of misfoled protein_Yos9p_Hrd1p_Hrd3p, no gene assigned.
- YLR237W_COP_coated [endoplasmic reticulum] => YLR237W_COP_coated [cytoplasm]. YLR237W_COPII_common_ERGLA_Sec12p_Sar1p_Sec23p_Sec24p_Erv29p COPII formation, no gene assigned.
- H2O [cytoplasm] + GTP [cytoplasm] + YLR237W_COP_coated [cytoplasm] => H+ [cytoplasm] + phosphate [cytoplasm] + GDP [cytoplasm] + YLR237W [Golgi]. YLR237W_COPII_common_ERGLA_Ypt1p_Uso1p_bug1p_Bet3p_Bet5p_Trs20p_Trs23p_Trs31p_Trs33p COPII fusion, no gene assigned.
- H2O [cytoplasm] + GTP [cytoplasm] + YLR237W_mature [Golgi] => H+ [cytoplasm] + phosphate [cytoplasm] + GDP [cytoplasm] + YLR237W_folding [cell envelope]. YLR237W mature LDSV Arf1p Sec3p Sec5p Sec6p Sec8p Sec10p Sec15p Exo70p Exo84p Sec4p Chc1p Clc1p, no gene assigned.
- YLR237W_folding [cell envelope] => r_1270_1_complex [cytoplasm]. r_1270_1_complex_formation, no gene assigned.
- YLR239C_peptide [cytoplasm] => YLR239C_peptide [mitochondrion]. Importing YLR239C into m, no gene assigned.
- YLR239C_subunit [mitochondrion] => YLR239C_subunit [cytoplasm]. export YLR239C subunit from m, no gene assigned.
- 22 H2O [cytoplasm] + 22 ATP [cytoplasm] + YLR240W_translocate_3 [cytoplasm] => 22 H+ [cytoplasm] + 22 phosphate [cytoplasm] + 22 ADP [cytoplasm] + YLR240W [endoplasmic reticulum]. YLR240W_Post_translation_PSTA_sec_BIP_NEFS_complex, no gene assigned.
- 8 Ubiquitin_for_Transfer [cytoplasm] + YLR240W_misf_G5 [endoplasmic reticulum] => 8 Ubiquitin [cytoplasm] + YLR240W_misf_G6 [cytoplasm]. YLR240W_Survaliancecplx formation of misfoled protein_Yos9p_Hrd1p_Hrd3p, no gene assigned.
- YLR240W_COP_coated [endoplasmic reticulum] => YLR240W_COP_coated [cytoplasm]. YLR240W_COPII_common_ERGLA_Sec12p_Sar1p_Sec23p_Sec24p_Erv29p COPII formation, no gene assigned.
- H2O [cytoplasm] + GTP [cytoplasm] + YLR240W_COP_coated [cytoplasm] => H+ [cytoplasm] + phosphate [cytoplasm] + GDP [cytoplasm] + YLR240W [Golgi]. YLR240W_COPII_common_ERGLA_Ypt1p_Uso1p_bug1p_Bet3p_Bet5p_Trs20p_Trs23p_Trs31p_Trs33p COPII fusion, no gene assigned.
- 8 H2O [cytoplasm] + 8 ATP [cytoplasm] + YLR242C_translocate_3 [cytoplasm] => 8 H+ [cytoplasm] + 8 phosphate [cytoplasm] + 8 ADP [cytoplasm] + YLR242C [endoplasmic reticulum]. YLR242C_Post_translation_PSTA_sec_BIP_NEFS_complex, no gene assigned.
- 8 Ubiquitin_for_Transfer [cytoplasm] + YLR242C_M9_misf_G5 [endoplasmic reticulum] => 8 Ubiquitin [cytoplasm] + YLR242C_M9_misf_G6 [cytoplasm]. YLR242C M9 ERADM sec Sbh1p Sss1p Ssh1p Cdc48p Ubx2p Ufd1p Npl4p complex, no gene assigned.
- YLR242C_M9_misf_G6 [cytoplasm] => 2 N-acetyl-alpha-D-glucosamine 1-phosphate [cytoplasm] + 7 D-mannose [endoplasmic reticulum] + YLR242C_misfolding [cytoplasm]. YLR242C M9 ERAD sec Dsk2p Rad23p Png1p Uba1p complex, no gene assigned.
- YLR242C_M8_COP_coated [endoplasmic reticulum] => YLR242C_M8_COP_coated [cytoplasm]. YLR242C_M8_COPII_common_ERGLA_Sec12p_Sar1p_Sec23p_Sec24p_Erv29p COPII formation, no gene assigned.
- H2O [cytoplasm] + GTP [cytoplasm] + YLR242C_M8_COP_coated [cytoplasm] => H+ [cytoplasm] + phosphate [cytoplasm] + GDP [cytoplasm] + YLR242C_M8 [Golgi]. YLR242C_M8_COPII_common_ERGLA_Ypt1p_Uso1p_bug1p_Bet3p_Bet5p_Trs20p_Trs23p_Trs31p_Trs33p COPII fusion, no gene assigned.
- 2 H2O [cytoplasm] + 2 GTP [cytoplasm] + YLR242C_M8_GNG_G4_mature [Golgi] => 2 H+ [cytoplasm] + 2 phosphate [cytoplasm] + 2 GDP [cytoplasm] + YLR242C_M8_GNG_G4_mature_COPI_G1 [cytoplasm]. YLR242C M8 GNG G4 mature GLER COPI formation Arf1p Gea1p Gea2p Rer1p Erd2p Cop1p Sec26p Sec27p Sec21p Ret2p Sec28p Ret3p, no gene assigned.
- YLR242C_M8_GNG_G4_mature_COPI_G1 [cytoplasm] => YLR242C_mature [endoplasmic reticulum]. YLR242C M8 GNG G4 mature GLER COPI uncoating and fission Rer1p Ret2p Cop1p Sec27p Sec21p Bet1p, no gene assigned.
- YLR242C_mature [endoplasmic reticulum] => YLR242C_folding [endoplasmic reticulum membrane]. YLR242C_M8_GNG_G4_mature_GLER3_final demand, no gene assigned.
- 10 H2O [cytoplasm] + 10 ATP [cytoplasm] + YLR244C_translocate_3 [cytoplasm] => 10 H+ [cytoplasm] + 10 phosphate [cytoplasm] + 10 ADP [cytoplasm] + YLR244C [endoplasmic reticulum]. YLR244C_Post_translation_PSTA_sec_BIP_NEFS_complex, no gene assigned.
- 8 Ubiquitin_for_Transfer [cytoplasm] + YLR244C_misf_G5 [endoplasmic reticulum] => 8 Ubiquitin [cytoplasm] + YLR244C_misf_G6 [cytoplasm]. YLR244C_Survaliancecplx formation of misfoled protein_Yos9p_Hrd1p_Hrd3p, no gene assigned.
- YLR244C_COP_coated [endoplasmic reticulum] => YLR244C_COP_coated [cytoplasm]. YLR244C_COPII_common_ERGLA_Sec12p_Sar1p_Sec23p_Sec24p_Erv29p COPII formation, no gene assigned.
- H2O [cytoplasm] + GTP [cytoplasm] + YLR244C_COP_coated [cytoplasm] => H+ [cytoplasm] + phosphate [cytoplasm] + GDP [cytoplasm] + YLR244C [Golgi]. YLR244C_COPII_common_ERGLA_Ypt1p_Uso1p_bug1p_Bet3p_Bet5p_Trs20p_Trs23p_Trs31p_Trs33p COPII fusion, no gene assigned.
- 4 H2O [cytoplasm] + 4 GTP [cytoplasm] + YLR244C_mature [Golgi] => 4 H+ [cytoplasm] + 4 phosphate [cytoplasm] + 4 GDP [cytoplasm] + YLR244C_mature_CPY_G1 [vacuole]. YLR244C mature CPYI Gga1p Gga2p Arf1p Apl4p Apl2p Apm1p Aps1p Chc1p Clc1p Pep12p Vps45p Vps5p Swa2p, no gene assigned.
- H2O [cytoplasm] + ATP [cytoplasm] + YLR244C_mature_CPY_G1 [vacuole] => H+ [cytoplasm] + phosphate [cytoplasm] + ADP [cytoplasm] + YLR244C_folding [vacuole]. YLR244C mature CPYII Vps4p Vps27p Apl6p Aps3p Apm3p Apl5p Vam3p, no gene assigned.
- YLR244C_folding [vacuole] => r_4156_2_fwd_complex [cytoplasm]. r_4156_2_fwd_complex_formation, no gene assigned.
- YLR244C_folding [vacuole] => r_4156_2_rvs_complex [cytoplasm]. r_4156_2_rvs_complex_formation, no gene assigned.
- YLR245C_peptide [cytoplasm] => YLR245C_peptide [nucleus]. Importing YLR245C into n, no gene assigned.
- YLR245C_subunit [nucleus] => YLR245C_subunit [cytoplasm]. export YLR245C subunit from n, no gene assigned.
- YLR258W_peptide [cytoplasm] => YLR258W_peptide [nucleus]. Importing YLR258W into n, no gene assigned.
- YLR258W_subunit [nucleus] => YLR258W_subunit [cytoplasm]. export YLR258W subunit from n, no gene assigned.
- 17 H2O [cytoplasm] + 17 ATP [cytoplasm] + YLR260W_translocate_3 [cytoplasm] => 17 H+ [cytoplasm] + 17 phosphate [cytoplasm] + 17 ADP [cytoplasm] + YLR260W [endoplasmic reticulum]. YLR260W_Post_translation_PSTA_sec_BIP_NEFS_complex, no gene assigned.
- 8 Ubiquitin_for_Transfer [cytoplasm] + YLR260W_misf_G5 [endoplasmic reticulum] => 8 Ubiquitin [cytoplasm] + YLR260W_misf_G6 [cytoplasm]. YLR260W_Survaliancecplx formation of misfoled protein_Yos9p_Hrd1p_Hrd3p, no gene assigned.
- YLR260W_COP_coated [endoplasmic reticulum] => YLR260W_COP_coated [cytoplasm]. YLR260W_COPII_common_ERGLA_Sec12p_Sar1p_Sec23p_Sec24p_Erv29p COPII formation, no gene assigned.
- H2O [cytoplasm] + GTP [cytoplasm] + YLR260W_COP_coated [cytoplasm] => H+ [cytoplasm] + phosphate [cytoplasm] + GDP [cytoplasm] + YLR260W [Golgi]. YLR260W_COPII_common_ERGLA_Ypt1p_Uso1p_bug1p_Bet3p_Bet5p_Trs20p_Trs23p_Trs31p_Trs33p COPII fusion, no gene assigned.
- YLR260W_mature [Golgi] => YLR260W_folding [Golgi membrane]. YLR260W mature transportFromGolgiToOthercompartment, no gene assigned.
- YLR260W_folding [Golgi membrane] => r_1006_1_complex [cytoplasm]. r_1006_1_complex_formation, no gene assigned.
- YLR260W_folding [Golgi membrane] => r_1007_1_complex [cytoplasm]. r_1007_1_complex_formation, no gene assigned.
- YLR284C_peptide [cytoplasm] => YLR284C_peptide [peroxisome]. Importing YLR284C into p, no gene assigned.
- YLR284C_subunit [peroxisome] => YLR284C_subunit [cytoplasm]. export YLR284C subunit from p, no gene assigned.
- H2O [cytoplasm] + YLR286C_translocate_3 [cytoplasm] => YLR286C [endoplasmic reticulum] + YLR286C_sp [endoplasmic reticulum]. YLR286C Signal peptidase, no gene assigned.
- YLR286C_sp [endoplasmic reticulum] => YLR286C_sp [cytoplasm]. YLR286C_export sp to cytosol, no gene assigned.
- 8 Ubiquitin_for_Transfer [cytoplasm] + YLR286C_M9_misf_G5 [endoplasmic reticulum] => 8 Ubiquitin [cytoplasm] + YLR286C_M9_misf_G6 [cytoplasm]. YLR286C_M9_Survaliancecplx formation of misfoled protein_Yos9p_Hrd1p_Hrd3p, no gene assigned.
- YLR286C_M9_misf_G6 [cytoplasm] => 2 N-acetyl-alpha-D-glucosamine 1-phosphate [cytoplasm] + 7 D-mannose [endoplasmic reticulum] + YLR286C_misfolding [cytoplasm]. YLR286C M9 ERAD sec Dsk2p Rad23p Png1p Uba1p complex, no gene assigned.
- YLR286C_M8_COP_coated [endoplasmic reticulum] => YLR286C_M8_COP_coated [cytoplasm]. YLR286C_M8_COPII_common_ERGLA_Sec12p_Sar1p_Sec23p_Sec24p_Erv29p COPII formation, no gene assigned.
- H2O [cytoplasm] + GTP [cytoplasm] + YLR286C_M8_COP_coated [cytoplasm] => H+ [cytoplasm] + phosphate [cytoplasm] + GDP [cytoplasm] + YLR286C_M8 [Golgi]. YLR286C_M8_COPII_common_ERGLA_Ypt1p_Uso1p_bug1p_Bet3p_Bet5p_Trs20p_Trs23p_Trs31p_Trs33p COPII fusion, no gene assigned.
- H2O [cytoplasm] + GTP [cytoplasm] + YLR286C_M8_GNG_G4_mature [Golgi] => H+ [cytoplasm] + phosphate [cytoplasm] + GDP [cytoplasm] + YLR286C_M8_GNG_G4_mature [cell envelope]. YLR286C M8 GNG G4 mature HDSVI Arf1p Pep12p Swa2p Chc1p Clc1p Apl4p Apl2p Apm1p Aps1p, no gene assigned.
- H2O [cytoplasm] + GTP [cytoplasm] + YLR286C_M8_GNG_G4_mature [cell envelope] => H+ [cytoplasm] + phosphate [cytoplasm] + GDP [cytoplasm] + YLR286C_folding [extracellular]. YLR286C M8 GNG G4 mature HDSVII Vps1p Chc1p Clc1p, no gene assigned.
- YLR286C_folding [extracellular] => r_4331_2_fwd_complex [cytoplasm]. r_4331_2_fwd_complex_formation, no gene assigned.
- YLR286C_folding [extracellular] => r_4331_2_rvs_complex [cytoplasm]. r_4331_2_rvs_complex_formation, no gene assigned.
- YLR295C_peptide [cytoplasm] => YLR295C_peptide [mitochondrion]. Importing YLR295C into m, no gene assigned.
- YLR295C_subunit [mitochondrion] => YLR295C_subunit [cytoplasm]. export YLR295C subunit from m, no gene assigned.
- H2O [cytoplasm] + YLR299W_translocate_3 [cytoplasm] => YLR299W [endoplasmic reticulum] + YLR299W_sp [endoplasmic reticulum]. YLR299W Signal peptidase, no gene assigned.
- YLR299W_sp [endoplasmic reticulum] => YLR299W_sp [cytoplasm]. YLR299W_export sp to cytosol, no gene assigned.
- 8 Ubiquitin_for_Transfer [cytoplasm] + YLR299W_M9_misf_G5 [endoplasmic reticulum] => 8 Ubiquitin [cytoplasm] + YLR299W_M9_misf_G6 [cytoplasm]. YLR299W_M9_Survaliancecplx formation of misfoled protein_Yos9p_Hrd1p_Hrd3p, no gene assigned.
- YLR299W_M9_misf_G6 [cytoplasm] => 12 N-acetyl-alpha-D-glucosamine 1-phosphate [cytoplasm] + 42 D-mannose [endoplasmic reticulum] + YLR299W_misfolding [cytoplasm]. YLR299W M9 ERAD sec Dsk2p Rad23p Png1p Uba1p complex, no gene assigned.
- YLR299W_M8_COP_coated [endoplasmic reticulum] => YLR299W_M8_COP_coated [cytoplasm]. YLR299W_M8_COPII_common_ERGLA_Sec12p_Sar1p_Sec23p_Sec24p_Erv29p COPII formation, no gene assigned.
- H2O [cytoplasm] + GTP [cytoplasm] + YLR299W_M8_COP_coated [cytoplasm] => H+ [cytoplasm] + phosphate [cytoplasm] + GDP [cytoplasm] + YLR299W_M8 [Golgi]. YLR299W_M8_COPII_common_ERGLA_Ypt1p_Uso1p_bug1p_Bet3p_Bet5p_Trs20p_Trs23p_Trs31p_Trs33p COPII fusion, no gene assigned.
- 4 H2O [cytoplasm] + 4 GTP [cytoplasm] + YLR299W_M8_GNG_G4_mature [Golgi] => 4 H+ [cytoplasm] + 4 phosphate [cytoplasm] + 4 GDP [cytoplasm] + YLR299W_folding [vacuolar membrane]. YLR299W_M8_GNG_G4_mature_Direct vacuol transit pathway_Apl6p_Aps3p_Apm3p_Apl5p_Vam3p_Clc1p_Chc1p_Arf1p_Swa2p_Vps1p, no gene assigned.
- YLR299W_folding [vacuolar membrane] => r_0457_complex [cytoplasm]. r_0457_complex_formation, no gene assigned.
- H2O [cytoplasm] + YLR300W_translocate_3 [cytoplasm] => YLR300W [endoplasmic reticulum] + YLR300W_sp [endoplasmic reticulum]. YLR300W Signal peptidase, no gene assigned.
- YLR300W_sp [endoplasmic reticulum] => YLR300W_sp [cytoplasm]. YLR300W_export sp to cytosol, no gene assigned.
- 8 Ubiquitin_for_Transfer [cytoplasm] + YLR300W_M9_misf_G5 [endoplasmic reticulum] => 8 Ubiquitin [cytoplasm] + YLR300W_M9_misf_G6 [cytoplasm]. YLR300W_M9_Survaliancecplx formation of misfoled protein_Yos9p_Hrd1p_Hrd3p, no gene assigned.
- YLR300W_M9_misf_G6 [cytoplasm] => 4 N-acetyl-alpha-D-glucosamine 1-phosphate [cytoplasm] + 14 D-mannose [endoplasmic reticulum] + YLR300W_misfolding [cytoplasm]. YLR300W M9 ERAD sec Dsk2p Rad23p Png1p Uba1p complex, no gene assigned.
- YLR300W_M8_COP_coated [endoplasmic reticulum] => YLR300W_M8_COP_coated [cytoplasm]. YLR300W_M8_COPII_common_ERGLA_Sec12p_Sar1p_Sec23p_Sec24p_Erv29p COPII formation, no gene assigned.
- H2O [cytoplasm] + GTP [cytoplasm] + YLR300W_M8_COP_coated [cytoplasm] => H+ [cytoplasm] + phosphate [cytoplasm] + GDP [cytoplasm] + YLR300W_M8 [Golgi]. YLR300W_M8_COPII_common_ERGLA_Ypt1p_Uso1p_bug1p_Bet3p_Bet5p_Trs20p_Trs23p_Trs31p_Trs33p COPII fusion, no gene assigned.
- H2O [cytoplasm] + GTP [cytoplasm] + YLR300W_M8_GNG_G4_mature [Golgi] => H+ [cytoplasm] + phosphate [cytoplasm] + GDP [cytoplasm] + YLR300W_M8_GNG_G4_mature [cell envelope]. YLR300W M8 GNG G4 mature HDSVI Arf1p Pep12p Swa2p Chc1p Clc1p Apl4p Apl2p Apm1p Aps1p, no gene assigned.
- H2O [cytoplasm] + GTP [cytoplasm] + YLR300W_M8_GNG_G4_mature [cell envelope] => H+ [cytoplasm] + phosphate [cytoplasm] + GDP [cytoplasm] + YLR300W_folding [extracellular]. YLR300W M8 GNG G4 mature HDSVII Vps1p Chc1p Clc1p, no gene assigned.
- YLR300W_folding [extracellular] => r_0370_3_complex [cytoplasm]. r_0370_3_complex_formation, no gene assigned.
- 48 H2O [cytoplasm] + 48 ATP [cytoplasm] + YLR305C_translocate_3 [cytoplasm] => 48 H+ [cytoplasm] + 48 phosphate [cytoplasm] + 48 ADP [cytoplasm] + YLR305C [endoplasmic reticulum]. YLR305C_Post_translation_PSTA_sec_BIP_NEFS_complex, no gene assigned.
- 8 Ubiquitin_for_Transfer [cytoplasm] + YLR305C_misf_G5 [endoplasmic reticulum] => 8 Ubiquitin [cytoplasm] + YLR305C_misf_G6 [cytoplasm]. YLR305C_Survaliancecplx formation of misfoled protein_Yos9p_Hrd1p_Hrd3p, no gene assigned.
- YLR305C_COP_coated [endoplasmic reticulum] => YLR305C_COP_coated [cytoplasm]. YLR305C_COPII_common_ERGLA_Sec12p_Sar1p_Sec23p_Sec24p_Erv29p COPII formation, no gene assigned.
- H2O [cytoplasm] + GTP [cytoplasm] + YLR305C_COP_coated [cytoplasm] => H+ [cytoplasm] + phosphate [cytoplasm] + GDP [cytoplasm] + YLR305C [Golgi]. YLR305C_COPII_common_ERGLA_Ypt1p_Uso1p_bug1p_Bet3p_Bet5p_Trs20p_Trs23p_Trs31p_Trs33p COPII fusion, no gene assigned.
- H2O [cytoplasm] + GTP [cytoplasm] + YLR305C_mature [Golgi] => H+ [cytoplasm] + phosphate [cytoplasm] + GDP [cytoplasm] + YLR305C_folding [cell envelope]. YLR305C mature LDSV Arf1p Sec3p Sec5p Sec6p Sec8p Sec10p Sec15p Exo70p Exo84p Sec4p Chc1p Clc1p, no gene assigned.
- YLR305C_folding [cell envelope] => r_2820_2_complex [cytoplasm]. r_2820_2_complex_formation, no gene assigned.
- YLR305C_folding [cell envelope] => r_2821_2_complex [cytoplasm]. r_2821_2_complex_formation, no gene assigned.
- YLR305C_folding [cell envelope] => r_2822_2_complex [cytoplasm]. r_2822_2_complex_formation, no gene assigned.
- YLR305C_folding [cell envelope] => r_2823_2_complex [cytoplasm]. r_2823_2_complex_formation, no gene assigned.
- YLR305C_folding [cell envelope] => r_2824_2_complex [cytoplasm]. r_2824_2_complex_formation, no gene assigned.
- YLR305C_folding [cell envelope] => r_2825_2_complex [cytoplasm]. r_2825_2_complex_formation, no gene assigned.
- YLR305C_folding [cell envelope] => r_2826_2_complex [cytoplasm]. r_2826_2_complex_formation, no gene assigned.
- YLR305C_folding [cell envelope] => r_2827_2_complex [cytoplasm]. r_2827_2_complex_formation, no gene assigned.
- H2O [cytoplasm] + YLR307W_translocate_3 [cytoplasm] => YLR307W [endoplasmic reticulum] + YLR307W_sp [endoplasmic reticulum]. YLR307W Signal peptidase, no gene assigned.
- YLR307W_sp [endoplasmic reticulum] => YLR307W_sp [cytoplasm]. YLR307W_export sp to cytosol, no gene assigned.
- 8 Ubiquitin_for_Transfer [cytoplasm] + YLR307W_M9_misf_G5 [endoplasmic reticulum] => 8 Ubiquitin [cytoplasm] + YLR307W_M9_misf_G6 [cytoplasm]. YLR307W_M9_Survaliancecplx formation of misfoled protein_Yos9p_Hrd1p_Hrd3p, no gene assigned.
- YLR307W_M9_misf_G6 [cytoplasm] => 8 N-acetyl-alpha-D-glucosamine 1-phosphate [cytoplasm] + 28 D-mannose [endoplasmic reticulum] + YLR307W_misfolding [cytoplasm]. YLR307W M9 ERAD sec Dsk2p Rad23p Png1p Uba1p complex, no gene assigned.
- YLR307W_M8_COP_coated [endoplasmic reticulum] => YLR307W_M8_COP_coated [cytoplasm]. YLR307W_M8_COPII_common_ERGLA_Sec12p_Sar1p_Sec23p_Sec24p_Erv29p COPII formation, no gene assigned.
- H2O [cytoplasm] + GTP [cytoplasm] + YLR307W_M8_COP_coated [cytoplasm] => H+ [cytoplasm] + phosphate [cytoplasm] + GDP [cytoplasm] + YLR307W_M8 [Golgi]. YLR307W_M8_COPII_common_ERGLA_Ypt1p_Uso1p_bug1p_Bet3p_Bet5p_Trs20p_Trs23p_Trs31p_Trs33p COPII fusion, no gene assigned.
- YLR307W_M8_GNG_G4_mature [Golgi] => YLR307W_folding [cytoplasm]. YLR307W M8 GNG G4 mature transportFromGolgiToOthercompartment, no gene assigned.
- H2O [cytoplasm] + YLR308W_translocate_3 [cytoplasm] => YLR308W [endoplasmic reticulum] + YLR308W_sp [endoplasmic reticulum]. YLR308W Signal peptidase, no gene assigned.
- YLR308W_sp [endoplasmic reticulum] => YLR308W_sp [cytoplasm]. YLR308W_export sp to cytosol, no gene assigned.
- 8 Ubiquitin_for_Transfer [cytoplasm] + YLR308W_M9_misf_G5 [endoplasmic reticulum] => 8 Ubiquitin [cytoplasm] + YLR308W_M9_misf_G6 [cytoplasm]. YLR308W_M9_Survaliancecplx formation of misfoled protein_Yos9p_Hrd1p_Hrd3p, no gene assigned.
- YLR308W_M9_misf_G6 [cytoplasm] => 10 N-acetyl-alpha-D-glucosamine 1-phosphate [cytoplasm] + 35 D-mannose [endoplasmic reticulum] + YLR308W_misfolding [cytoplasm]. YLR308W M9 ERAD sec Dsk2p Rad23p Png1p Uba1p complex, no gene assigned.
- YLR308W_M8_COP_coated [endoplasmic reticulum] => YLR308W_M8_COP_coated [cytoplasm]. YLR308W_M8_COPII_common_ERGLA_Sec12p_Sar1p_Sec23p_Sec24p_Erv29p COPII formation, no gene assigned.
- H2O [cytoplasm] + GTP [cytoplasm] + YLR308W_M8_COP_coated [cytoplasm] => H+ [cytoplasm] + phosphate [cytoplasm] + GDP [cytoplasm] + YLR308W_M8 [Golgi]. YLR308W_M8_COPII_common_ERGLA_Ypt1p_Uso1p_bug1p_Bet3p_Bet5p_Trs20p_Trs23p_Trs31p_Trs33p COPII fusion, no gene assigned.
- YLR308W_M8_GNG_G4_mature [Golgi] => YLR308W_folding [cytoplasm]. YLR308W M8 GNG G4 mature transportFromGolgiToOthercompartment, no gene assigned.
- YLR328W_peptide [cytoplasm] => YLR328W_peptide [nucleus]. Importing YLR328W into n, no gene assigned.
- YLR328W_subunit [nucleus] => YLR328W_subunit [cytoplasm]. export YLR328W subunit from n, no gene assigned.
- YLR342W_peptide [cytoplasm] => YLR342W_peptide [mitochondrion]. Importing YLR342W into m, no gene assigned.
- YLR342W_subunit [mitochondrion] => YLR342W_subunit [cytoplasm]. export YLR342W subunit from m, no gene assigned.
- YLR348C_peptide [cytoplasm] => YLR348C_peptide [mitochondrion]. Importing YLR348C into m, no gene assigned.
- YLR348C_subunit [mitochondrion] => YLR348C_subunit [cytoplasm]. export YLR348C subunit from m, no gene assigned.
- YLR354C_peptide [cytoplasm] => YLR354C_peptide [nucleus]. Importing YLR354C into n, no gene assigned.
- YLR354C_subunit [nucleus] => YLR354C_subunit [cytoplasm]. export YLR354C subunit from n, no gene assigned.
- YLR355C_peptide [cytoplasm] => YLR355C_peptide [mitochondrion]. Importing YLR355C into m, no gene assigned.
- YLR355C_subunit [mitochondrion] => YLR355C_subunit [cytoplasm]. export YLR355C subunit from m, no gene assigned.
- 9 H2O [cytoplasm] + 9 ATP [cytoplasm] + YLR372W_translocate_3 [cytoplasm] => 9 H+ [cytoplasm] + 9 phosphate [cytoplasm] + 9 ADP [cytoplasm] + YLR372W [endoplasmic reticulum]. YLR372W_Post_translation_PSTA_sec_BIP_NEFS_complex, no gene assigned.
- 8 Ubiquitin_for_Transfer [cytoplasm] + YLR372W_misf_G5 [endoplasmic reticulum] => 8 Ubiquitin [cytoplasm] + YLR372W_misf_G6 [cytoplasm]. YLR372W_ERADM_sec_Sbh1p_Sss1p_Ssh1p_Cdc48p_Ubx2p_Ufd1p_Npl4p_complex, no gene assigned.
- YLR372W_COP_coated [endoplasmic reticulum] => YLR372W_COP_coated [cytoplasm]. YLR372W_COPII_common_ERGLA_Sec12p_Sar1p_Sec23p_Sec24p_Erv29p COPII formation, no gene assigned.
- H2O [cytoplasm] + GTP [cytoplasm] + YLR372W_COP_coated [cytoplasm] => H+ [cytoplasm] + phosphate [cytoplasm] + GDP [cytoplasm] + YLR372W [Golgi]. YLR372W_COPII_common_ERGLA_Ypt1p_Uso1p_bug1p_Bet3p_Bet5p_Trs20p_Trs23p_Trs31p_Trs33p COPII fusion, no gene assigned.
- 2 H2O [cytoplasm] + 2 GTP [cytoplasm] + YLR372W_mature [Golgi] => 2 H+ [cytoplasm] + 2 phosphate [cytoplasm] + 2 GDP [cytoplasm] + YLR372W_mature_COPI_G1 [cytoplasm]. YLR372W mature GLER COPI formation Arf1p Gea1p Gea2p Rer1p Erd2p Cop1p Sec26p Sec27p Sec21p Ret2p Sec28p Ret3p, no gene assigned.
- YLR372W_mature_COPI_G1 [cytoplasm] => YLR372W_mature [endoplasmic reticulum]. YLR372W mature GLER COPI uncoating and fission Rer1p Ret2p Cop1p Sec27p Sec21p Bet1p, no gene assigned.
- YLR382C_peptide [cytoplasm] => YLR382C_peptide [mitochondrion]. Importing YLR382C into m, no gene assigned.
- YLR382C_subunit [mitochondrion] => YLR382C_subunit [cytoplasm]. export YLR382C subunit from m, no gene assigned.
- 22 H2O [cytoplasm] + 22 ATP [cytoplasm] + YLR386W_translocate_3 [cytoplasm] => 22 H+ [cytoplasm] + 22 phosphate [cytoplasm] + 22 ADP [cytoplasm] + YLR386W [endoplasmic reticulum]. YLR386W_Post_translation_PSTA_sec_BIP_NEFS_complex, no gene assigned.
- 8 Ubiquitin_for_Transfer [cytoplasm] + YLR386W_misf_G5 [endoplasmic reticulum] => 8 Ubiquitin [cytoplasm] + YLR386W_misf_G6 [cytoplasm]. YLR386W_Survaliancecplx formation of misfoled protein_Yos9p_Hrd1p_Hrd3p, no gene assigned.
- YLR386W_COP_coated [endoplasmic reticulum] => YLR386W_COP_coated [cytoplasm]. YLR386W_COPII_common_ERGLA_Sec12p_Sar1p_Sec23p_Sec24p_Erv29p COPII formation, no gene assigned.
- H2O [cytoplasm] + GTP [cytoplasm] + YLR386W_COP_coated [cytoplasm] => H+ [cytoplasm] + phosphate [cytoplasm] + GDP [cytoplasm] + YLR386W [Golgi]. YLR386W_COPII_common_ERGLA_Ypt1p_Uso1p_bug1p_Bet3p_Bet5p_Trs20p_Trs23p_Trs31p_Trs33p COPII fusion, no gene assigned.
- 4 H2O [cytoplasm] + 4 GTP [cytoplasm] + YLR386W_mature [Golgi] => 4 H+ [cytoplasm] + 4 phosphate [cytoplasm] + 4 GDP [cytoplasm] + YLR386W_folding [vacuolar membrane]. YLR386W_mature_Direct vacuol transit pathway_Apl6p_Aps3p_Apm3p_Apl5p_Vam3p_Clc1p_Chc1p_Arf1p_Swa2p_Vps1p, no gene assigned.
- YLR386W_folding [vacuolar membrane] + YNL325C_folding [vacuolar membrane] => r_3216_complex [cytoplasm]. r_3216_complex_formation, no gene assigned.
- YLR386W_folding [vacuolar membrane] + YNL325C_folding [vacuolar membrane] => r_3217_complex [cytoplasm]. r_3217_complex_formation, no gene assigned.
- YLR386W_folding [vacuolar membrane] + YNL325C_folding [vacuolar membrane] => r_3218_complex [cytoplasm]. r_3218_complex_formation, no gene assigned.
- YLR386W_folding [vacuolar membrane] + YNL325C_folding [vacuolar membrane] => r_3219_complex [cytoplasm]. r_3219_complex_formation, no gene assigned.
- YLR386W_folding [vacuolar membrane] + YNL325C_folding [vacuolar membrane] => r_3220_complex [cytoplasm]. r_3220_complex_formation, no gene assigned.
- YLR386W_folding [vacuolar membrane] + YNL325C_folding [vacuolar membrane] => r_3221_complex [cytoplasm]. r_3221_complex_formation, no gene assigned.
- YLR386W_folding [vacuolar membrane] + YNL325C_folding [vacuolar membrane] => r_3222_complex [cytoplasm]. r_3222_complex_formation, no gene assigned.
- YLR386W_folding [vacuolar membrane] + YNL325C_folding [vacuolar membrane] => r_3223_complex [cytoplasm]. r_3223_complex_formation, no gene assigned.
- YLR393W_peptide [cytoplasm] => YLR393W_peptide [mitochondrion]. Importing YLR393W into m, no gene assigned.
- YLR393W_subunit [mitochondrion] => YLR393W_subunit [cytoplasm]. export YLR393W subunit from m, no gene assigned.
- YLR395C_peptide [cytoplasm] => YLR395C_peptide [mitochondrion]. Importing YLR395C into m, no gene assigned.
- YLR395C_subunit [mitochondrion] => YLR395C_subunit [cytoplasm]. export YLR395C subunit from m, no gene assigned.
- YLR420W_peptide [cytoplasm] => YLR420W_peptide [nucleus]. Importing YLR420W into n, no gene assigned.
- YLR420W_subunit [nucleus] => YLR420W_subunit [cytoplasm]. export YLR420W subunit from n, no gene assigned.
- 9 H2O [cytoplasm] + 9 ATP [cytoplasm] + YLR447C_translocate_3 [cytoplasm] => 9 H+ [cytoplasm] + 9 phosphate [cytoplasm] + 9 ADP [cytoplasm] + YLR447C [endoplasmic reticulum]. YLR447C_Post_translation_PSTA_sec_BIP_NEFS_complex, no gene assigned.
- 8 Ubiquitin_for_Transfer [cytoplasm] + YLR447C_misf_G5 [endoplasmic reticulum] => 8 Ubiquitin [cytoplasm] + YLR447C_misf_G6 [cytoplasm]. YLR447C_Survaliancecplx formation of misfoled protein_Yos9p_Hrd1p_Hrd3p, no gene assigned.
- YLR447C_COP_coated [endoplasmic reticulum] => YLR447C_COP_coated [cytoplasm]. YLR447C_COPII_common_ERGLA_Sec12p_Sar1p_Sec23p_Sec24p_Erv29p COPII formation, no gene assigned.
- H2O [cytoplasm] + GTP [cytoplasm] + YLR447C_COP_coated [cytoplasm] => H+ [cytoplasm] + phosphate [cytoplasm] + GDP [cytoplasm] + YLR447C [Golgi]. YLR447C_COPII_common_ERGLA_Ypt1p_Uso1p_bug1p_Bet3p_Bet5p_Trs20p_Trs23p_Trs31p_Trs33p COPII fusion, no gene assigned.
- 4 H2O [cytoplasm] + 4 GTP [cytoplasm] + YLR447C_mature [Golgi] => 4 H+ [cytoplasm] + 4 phosphate [cytoplasm] + 4 GDP [cytoplasm] + YLR447C_folding [vacuolar membrane]. YLR447C_mature_Direct vacuol transit pathway_Apl6p_Aps3p_Apm3p_Apl5p_Vam3p_Clc1p_Chc1p_Arf1p_Swa2p_Vps1p, no gene assigned.
- H2O [cytoplasm] + YLR450W_translocate_3 [cytoplasm] => YLR450W [endoplasmic reticulum] + YLR450W_sp [endoplasmic reticulum]. YLR450W Signal peptidase, no gene assigned.
- YLR450W_sp [endoplasmic reticulum] => YLR450W_sp [cytoplasm]. YLR450W_export sp to cytosol, no gene assigned.
- 8 Ubiquitin_for_Transfer [cytoplasm] + YLR450W_M9_misf_G5 [endoplasmic reticulum] => 8 Ubiquitin [cytoplasm] + YLR450W_M9_misf_G6 [cytoplasm]. YLR450W M9 ERADM sec Sbh1p Sss1p Ssh1p Cdc48p Ubx2p Ufd1p Npl4p complex, no gene assigned.
- YLR450W_M9_misf_G6 [cytoplasm] => 4 N-acetyl-alpha-D-glucosamine 1-phosphate [cytoplasm] + 14 D-mannose [endoplasmic reticulum] + YLR450W_misfolding [cytoplasm]. YLR450W M9 ERAD sec Dsk2p Rad23p Png1p Uba1p complex, no gene assigned.
- YLR450W_M8_COP_coated [endoplasmic reticulum] => YLR450W_M8_COP_coated [cytoplasm]. YLR450W_M8_COPII_common_ERGLA_Sec12p_Sar1p_Sec23p_Sec24p_Erv29p COPII formation, no gene assigned.
- H2O [cytoplasm] + GTP [cytoplasm] + YLR450W_M8_COP_coated [cytoplasm] => H+ [cytoplasm] + phosphate [cytoplasm] + GDP [cytoplasm] + YLR450W_M8 [Golgi]. YLR450W_M8_COPII_common_ERGLA_Ypt1p_Uso1p_bug1p_Bet3p_Bet5p_Trs20p_Trs23p_Trs31p_Trs33p COPII fusion, no gene assigned.
- 2 H2O [cytoplasm] + 2 GTP [cytoplasm] + YLR450W_M8_GNG_G4_mature [Golgi] => 2 H+ [cytoplasm] + 2 phosphate [cytoplasm] + 2 GDP [cytoplasm] + YLR450W_M8_GNG_G4_mature_COPI_G1 [cytoplasm]. YLR450W M8 GNG G4 mature GLER COPI formation Arf1p Gea1p Gea2p Rer1p Erd2p Cop1p Sec26p Sec27p Sec21p Ret2p Sec28p Ret3p, no gene assigned.
- YLR450W_M8_GNG_G4_mature_COPI_G1 [cytoplasm] => YLR450W_mature [endoplasmic reticulum]. YLR450W M8 GNG G4 mature GLER COPI uncoating and fission Rer1p Ret2p Cop1p Sec27p Sec21p Bet1p, no gene assigned.
- YLR450W_mature [endoplasmic reticulum] => YLR450W_folding [endoplasmic reticulum membrane]. YLR450W_M8_GNG_G4_mature_GLER3_final demand, no gene assigned.
- YLR450W_folding [endoplasmic reticulum membrane] => r_0558_1_complex [cytoplasm]. r_0558_1_complex_formation, no gene assigned.
- YML004C_peptide [cytoplasm] => YML004C_peptide [nucleus]. Importing YML004C into n, no gene assigned.
- YML004C_subunit [nucleus] => YML004C_subunit [cytoplasm]. export YML004C subunit from n, no gene assigned.
- YML008C_peptide [cytoplasm] => YML008C_peptide [mitochondrion]. Importing YML008C into m, no gene assigned.
- YML008C_subunit [mitochondrion] => YML008C_subunit [cytoplasm]. export YML008C subunit from m, no gene assigned.
- YML042W_peptide [cytoplasm] => YML042W_peptide [mitochondrion]. Importing YML042W into m, no gene assigned.
- YML042W_subunit [mitochondrion] => YML042W_subunit [cytoplasm]. export YML042W subunit from m, no gene assigned.
- YML054C_peptide [cytoplasm] => YML054C_peptide [mitochondrion]. Importing YML054C into m, no gene assigned.
- YML054C_subunit [mitochondrion] => YML054C_subunit [cytoplasm]. export YML054C subunit from m, no gene assigned.
- 42 H2O [cytoplasm] + 42 ATP [cytoplasm] + YML059C_translocate_3 [cytoplasm] => 42 H+ [cytoplasm] + 42 phosphate [cytoplasm] + 42 ADP [cytoplasm] + YML059C [endoplasmic reticulum]. YML059C_Post_translation_PSTA_sec_BIP_NEFS_complex, no gene assigned.
- 8 Ubiquitin_for_Transfer [cytoplasm] + YML059C_misf_G5 [endoplasmic reticulum] => 8 Ubiquitin [cytoplasm] + YML059C_misf_G6 [cytoplasm]. YML059C_ERADM_sec_Sbh1p_Sss1p_Ssh1p_Cdc48p_Ubx2p_Ufd1p_Npl4p_complex, no gene assigned.
- YML059C_COP_coated [endoplasmic reticulum] => YML059C_COP_coated [cytoplasm]. YML059C_COPII_common_ERGLA_Sec12p_Sar1p_Sec23p_Sec24p_Erv29p COPII formation, no gene assigned.
- H2O [cytoplasm] + GTP [cytoplasm] + YML059C_COP_coated [cytoplasm] => H+ [cytoplasm] + phosphate [cytoplasm] + GDP [cytoplasm] + YML059C [Golgi]. YML059C_COPII_common_ERGLA_Ypt1p_Uso1p_bug1p_Bet3p_Bet5p_Trs20p_Trs23p_Trs31p_Trs33p COPII fusion, no gene assigned.
- 2 H2O [cytoplasm] + 2 GTP [cytoplasm] + YML059C_mature [Golgi] => 2 H+ [cytoplasm] + 2 phosphate [cytoplasm] + 2 GDP [cytoplasm] + YML059C_mature_COPI_G1 [cytoplasm]. YML059C mature GLER COPI formation Arf1p Gea1p Gea2p Rer1p Erd2p Cop1p Sec26p Sec27p Sec21p Ret2p Sec28p Ret3p, no gene assigned.
- YML059C_mature_COPI_G1 [cytoplasm] => YML059C_mature [endoplasmic reticulum]. YML059C mature GLER COPI uncoating and fission Rer1p Ret2p Cop1p Sec27p Sec21p Bet1p, no gene assigned.
- YML059C_mature [endoplasmic reticulum] => YML059C_folding [endoplasmic reticulum membrane]. YML059C_mature_GLER3_final demand, no gene assigned.
- YML059C_folding [endoplasmic reticulum membrane] => r_3022_complex [cytoplasm]. r_3022_complex_formation, no gene assigned.
- YML059C_folding [endoplasmic reticulum membrane] => r_3023_complex [cytoplasm]. r_3023_complex_formation, no gene assigned.
- YML059C_folding [endoplasmic reticulum membrane] => r_3024_complex [cytoplasm]. r_3024_complex_formation, no gene assigned.
- YML059C_folding [endoplasmic reticulum membrane] => r_3025_complex [cytoplasm]. r_3025_complex_formation, no gene assigned.
- YML059C_folding [endoplasmic reticulum membrane] => r_3026_complex [cytoplasm]. r_3026_complex_formation, no gene assigned.
- YML059C_folding [endoplasmic reticulum membrane] => r_3027_complex [cytoplasm]. r_3027_complex_formation, no gene assigned.
- YML059C_folding [endoplasmic reticulum membrane] => r_3028_complex [cytoplasm]. r_3028_complex_formation, no gene assigned.
- YML059C_folding [endoplasmic reticulum membrane] => r_3029_complex [cytoplasm]. r_3029_complex_formation, no gene assigned.
- YML059C_folding [endoplasmic reticulum membrane] => r_3030_complex [cytoplasm]. r_3030_complex_formation, no gene assigned.
- YML059C_folding [endoplasmic reticulum membrane] => r_3031_complex [cytoplasm]. r_3031_complex_formation, no gene assigned.
- YML059C_folding [endoplasmic reticulum membrane] => r_3032_complex [cytoplasm]. r_3032_complex_formation, no gene assigned.
- YML059C_folding [endoplasmic reticulum membrane] => r_3033_complex [cytoplasm]. r_3033_complex_formation, no gene assigned.
- H2O [cytoplasm] + YML075C_translocate_3 [cytoplasm] => YML075C [endoplasmic reticulum] + YML075C_sp [endoplasmic reticulum]. YML075C Signal peptidase, no gene assigned.
- YML075C_sp [endoplasmic reticulum] => YML075C_sp [cytoplasm]. YML075C_export sp to cytosol, no gene assigned.

Subsystem: Transport